AGORA2 Enterococcus faecium VAN 342: Glyoxylate and dicarboxylate metabolism
Organism: Enterococcus faecium VAN 342
3 reactions and 2 genes.

reaction | equation | compartment | EC | gene rule | PMID
LCARS: lacaldehyde reductase (S-propane-1,2-diol forming) | H+ + (S)-lactaldehyde + NADH ⇌ (S)-propane-1,2-diol + NAD+ | cytosol | 1.1.1.77 | SKY_RS04530 | -
TRSAR: tartronate semialdehyde reductase irreversible | 2-Hydroxy-3-oxopropanoate + H+ + NADH → D-glycerate + NAD+ | cytosol | - | SKY_RS10460 | -
TRSARry: tartronate semialdehyde reductase, NADP | 2-Hydroxy-3-oxopropanoate + H+ + NADPH ⇌ D-glycerate + NADP+ | cytosol | 1.1.1.60 | SKY_RS10460 | -

Genes: SKY_RS04530, SKY_RS10460